Pantothenate and CoA biosynthesis in Staphylococcus warneri (strain SG1)
Subsystem of Path2Models BMID000000142563, a genome-scale metabolic model of Staphylococcus warneri (strain SG1). It holds 19 reactions and 17 genes.
The model assigns no subsystems; reactions are grouped by the KEGG pathway of their KEGG reaction, so a group may be only a fragment of its pathway. Arrows are two-way because the pipeline did not curate directions.

reaction | equation | compartment | EC | gene rule | PMID
pyruvate:pyruvate acetaldehydetransferase (decarboxylating) | H(+) + 2 pyruvate ⇌ CO(2) + 2-acetyllactate | intracellular | 2.2.1.6, 4.1.3.18 | A284_01505 or A284_04165 or A284_04170 | -
2,3-Dihydroxy-3-methylbutanoate:NADP+ oxidoreductase (isomerizing) | H(+) + 2-acetyllactate + NADPH ⇌ NADP(+) + 2,3-dihydroxy-3-methylbutanoate | intracellular | 1.1.1.86 | A284_04160 | -
2,3-Dihydroxy-3-methylbutanoate hydro-lyase | 2,3-dihydroxy-3-methylbutanoate ⇌ H2O + 3-methyl-2-oxobutanoate | intracellular | 4.2.1.9 | A284_04175 | -
L-Valine:2-oxoglutarate aminotransferase | 3-methyl-2-oxobutanoate + L-glutamate ⇌ L-valine zwitterion + 2-oxoglutarate | intracellular | 2.6.1.42, 2.6.1.6 | A284_10530 or A284_11065 | -
5,10-Methylenetetrahydrofolate:3-methyl-2-oxobutanoate hydroxymethyltransferase | (6R)-5,10-methylenetetrahydrofolate + H2O + 3-methyl-2-oxobutanoate ⇌ (6S)-5,6,7,8-tetrahydrofolate + 2-dehydropantoate | intracellular | 2.1.2.11 | A284_01520 | -
(R)-Pantoate:NADP+ 2-oxidoreductase | H(+) + NADPH + 2-dehydropantoate ⇌ NADP(+) + (R)-pantoate | intracellular | 1.1.1.169 | A284_01515 or A284_02255 | -
(R)-Pantoate:beta-alanine ligase (AMP-forming) | H(+) + diphosphate(3-) + AMP + (R)-pantothenate ⇌ beta-alanine zwitterion + ATP + (R)-pantoate | intracellular | 6.3.2.1 | A284_01525 | -
L-aspartate 1-carboxy-lyase (beta-alanine-forming) | H(+) + L-aspartate(1-) ⇌ CO(2) + beta-alanine zwitterion | intracellular | 4.1.1.11, 4.1.1.15 | A284_01530 | -
Pantothenate amidohydrolase | H2O + (R)-pantothenate ⇌ beta-alanine zwitterion + (R)-pantoate | intracellular | 3.5.1.22 | A284_01525 | -
N-[(R)-4'-Phosphopantothenoyl]-L-cysteine carboxy-lyase | H(+) + N-[(R)-4-phosphonatopantothenoyl]-L-cysteinate ⇌ CO(2) + D-pantetheine 4'-phosphate | intracellular | 4.1.1.36 | A284_07555 | -
ATP:pantothenate 4'-phosphotransferase | H(+) + D-pantetheine 4'-phosphate + ADP ⇌ pantetheine + ATP | intracellular | 2.7.1.33, 2.7.1.34 | A284_03815 | -
ATP:pantetheine-4'-phosphate adenylyltransferase | H(+) + ATP + D-pantetheine 4'-phosphate ⇌ diphosphate(3-) + 3'-dephospho-CoA(2-) | intracellular | 2.7.7.3 | A284_08205 | -
ATP:dephospho-CoA 3'-phosphotransferase | H(+) + CoA + ADP ⇌ ATP + 3'-dephospho-CoA(2-) | intracellular | 2.7.1.24 | A284_05345 | -
Dephospho-CoA nucleotidohydrolase | H2O + 3'-dephospho-CoA(2-) ⇌ 2 H(+) + AMP + D-pantetheine 4'-phosphate | intracellular | 3.6.1.9 | A284_08205 | -
(R)-4'-Phosphopantothenate:L-cysteine ligase | H(+) + diphosphate(3-) + AMP + N-[(R)-4-phosphonatopantothenoyl]-L-cysteinate ⇌ ATP + (R)-4'-phosphopantothenate + L-cysteine zwitterion | intracellular | 6.3.2.5 | A284_07555 | -
(R)-4'-Phosphopantothenate:L-cysteine ligase | (R)-4'-phosphopantothenate + L-cysteine zwitterion + CTP(3-) ⇌ H(+) + diphosphate(3-) + CMP + N-[(R)-4-phosphonatopantothenoyl]-L-cysteinate | intracellular | 6.3.2.5 | A284_07555 | -
ATP:pantothenate 4'-phosphotransferase | H(+) + N-[(R)-4-phosphonatopantothenoyl]-L-cysteinate + ADP ⇌ ATP + N-[(R)-pantothenoyl]-L-cysteinate | intracellular | 2.7.1.33 | A284_03815 | -
ATP:pantothenate 4'-phosphotransferase | H(+) + (R)-4'-phosphopantothenate + ADP ⇌ ATP + (R)-pantothenate | intracellular | 2.7.1.33 | A284_03815 | -
CoA:apo-[acyl-carrier-protein] pantetheinephosphotransferase | CoA + apo-[acyl-carrier protein] ⇌ adenosine 3',5'-bisphosphate + holo-[acyl-carrier protein] | intracellular | 2.7.8.-, 2.7.8.7 | A284_04085 | -